filtered-Reactions.tbl (DriesClose/Validation-PaRMMoSaHN): glucosinolate biosynthesis from homomethionine
Organism: an organism or community that the file does not name
7 reactions and 4 genes.

1. L-Cysteine hydrogen-sulfide-lyase (deaminating; pyruvate-forming) (rxn00566_c0), EC 4.4.1.1, 4.2.1.15
   H2O + L-Cysteine => H+ + Pyruvate + NH3 + H2S  (cytosol)
   Genes: BCPNCO_00570 or BCPNCO_02180 or BCPNCO_02185 or BCPNCO_04915

2. L-Cystine L-Cysteine-lyase (deaminating) (rxn01735_c0), EC 4.4.1.1, 4.2.1.15
   H2O + L-Cystine <=> Pyruvate + NH3 + Thiocysteine  (cytosol)
   Genes: BCPNCO_00570 or BCPNCO_02180 or BCPNCO_02185 or BCPNCO_04915

3. Cystathionine L-homocysteine-lyase (deaminating) (rxn00950_c0), EC 4.4.1.13, 4.4.1.6, 4.4.1.8
   H2O + Cystathionine => Pyruvate + NH3 + Homocysteine  (cytosol)
   Genes: BCPNCO_04915

4. Selenocystathionine L-homocysteine-lyase (deaminating) (rxn03379_c0), EC 4.4.1.13, 4.4.1.6, 4.4.1.8
   H2O + Selenocystathionine => Pyruvate + NH3 + Selenohomocysteine  (cytosol)
   Genes: BCPNCO_04915

5. S-Alkyl-L-cysteine alkylthiol-lyase (deaminating) (rxn06282_c0), EC 4.4.1.13, 4.4.1.6, 4.4.1.8
   H2O + H+ + S-Alkyl-L-cysteine => Pyruvate + NH3 + Alkyl thiol  (cytosol)
   Genes: BCPNCO_04915

6. RS-CH2-CH(NH3+)COO- thiol-lyase (deaminating) (rxn06404_c0), EC 4.4.1.13, 4.4.1.6, 4.4.1.8
   H2O + H+ + S-Aryl-L-cysteine => Pyruvate + NH3 + RSH  (cytosol)
   Genes: BCPNCO_04915

7. L-cystathionine L-homocysteine-lyase (deaminating; pyruvate-forming) (rxn15166_c0), EC 4.4.1.13, 4.4.1.6, 4.4.1.8
   H2O + (2R)-2-azaniumyl-4-{[(2R)-2-azaniumyl-2-carboxylatoethyl]sulfanyl}butanoate => Pyruvate + NH3 + Homocysteine  (cytosol)
   Genes: BCPNCO_04915

Genes: BCPNCO_00570, BCPNCO_02180, BCPNCO_02185, BCPNCO_04915